One subsystem of 1189613.3 (emmamglass/ProbioticsAndWomensHealth), a genome-scale metabolic model of Staphylococcus massiliensis CCUG 55927: 7 reactions and 8 genes.
The model file names no subsystems; reactions are grouped by the subsystem or pathway that their identifiers have in BiGG, VMH, KEGG or MetaCyc, so a group may be only a fragment of its pathway.
The model names genes by KEGG entries, such as ssif:AL483_11610. These are probably homologs, not this organism's own genes.

1. Fructose-Bisphosphate Aldolase, Putative, EC 4.1.2.13
   Glycerone-phosphate + Glyceraldehyde3-phosphate <-> D-fructose-1,6-bisphosphate  (cytosol)
   Genes: ssif:AL483_11610 or ser:SERP1732

2. Phosphofructokinase, EC 2.7.1.11
   ATP + D-fructose-6-phosphate <-> ADP + H+ + D-fructose-1,6-bisphosphate  (cytosol)
   Genes: ssd:SPSINT_1455

3. Fructose-1,6-Bisphosphatase, Putative / D-Fructose-1,6-Bisphosphate 1-Phosphohydrolase, Putative / Fbpase, Putative, EC 3.1.3.11
   H2O + D-fructose-1,6-bisphosphate <-> Phosphate + D-fructose-6-phosphate  (cytosol)
   Genes: scap:AYP1020_1670

4. rxn07849, EC 1.2.99.5
   Formylmethanofuran + H2O <-> Methanofuran + Formate  (cytosol)
   Genes: mhi:Mhar_0798

5. S-FORMYLGLUTATHIONE-HYDROLASE-RXN, EC 3.1.2.12
   S-Formylglutathione + H2O <-> GSH + Formate + H+  (cytosol)
   Genes: spor:SporoP33_09045

6. 5,10-methylenetetrahydromethanopterin:glycine hydroxymethyltransferase, EC 2.1.2.-, 2.1.2.1
   H4MPT + L-Serine <-> 5,10-Methylenetetrahydromethanopterin + H2O + Glycine  (cytosol)
   Genes: scv:A4G25_12085

7. (2S)-Lactyl-2-Diphospho-5'-Guanosine:7,8-Didemethyl-8-Hydroxy-5-Deazariboflavin Lactylphosphotransferase, EC 2.7.8.28
   7,8-didemethyl-8-hydroxy-5-deazariboflavin + lactyl-(2)-diphospho-(5')-guanosine -> 10-[(2S,3S,4R)-5-{[(1S)-1-carboxylatoethyl phosphonato]oxy}-2,3,4-trihydroxypentyl]-8-hydroxy- 2,4-dioxo-2H,3H,4H,10H-pyrimido[4,5-b]quinolin-3-ide + H+ + GMP  (cytosol)
   Genes: oek:FFI11_000580

Genes: ssif:AL483_11610, ser:SERP1732, mhi:Mhar_0798, ssd:SPSINT_1455, spor:SporoP33_09045, scap:AYP1020_1670, scv:A4G25_12085, oek:FFI11_000580

Subsystem: Methane metabolism